D-ALANINE METABOLISM in an organism or community that the file does not name
Subsystem of Reduced_model_CF_ZeLa_P8_Bio148 (LewisLabUCSD/iCHO3K), a genome-scale metabolic model of an organism or community that the file does not name. It holds 3 reactions and 3 genes.

- d-alanine [cytosol] -> d-alanine [peroxisome]. D-Alanine transport to perixosome, no gene assigned.
- h2o + o2 + d-alanine -> pyruvate + hydrogen peroxide + ammonium in the peroxisome. D-Alanine Oxidase (x) (EC 1.4.3.19, 1.4.3.3), encoded by Dao.
- H+ [cytosol] + pyruvate [cytosol] <-> pyruvate [peroxisome] + H+ [peroxisome]. pyruvate peroxisomal transport via proton symport, encoded by Slc16a1 or Slc16a7.

Genes: Dao, Slc16a1, Slc16a7